Nucleotide metabolism - Pseudonocardia petroleophila
KEGG pathway ppel01232
Organism: Pseudonocardia petroleophila (Prokaryotes > Bacteria > Actinomycetota > Pseudonocardia)
Projected from a reference pathway through KEGG orthologs, so not all of it need apply to this organism.
Class: Pathway map

Deoxyribonucleotide biosynthesis, ADP/GDP/CDP/UDP => dATP/dGTP/dCTP/dUTP (module M00053, complete in this genome):
Step 1: ADP => dADP. dADP + Thioredoxin disulfide + H2O <=> Thioredoxin + ADP (R02017, EC 1.17.4.1). Catalysed by ribonucleoside-diphosphate reductase alpha chain: H6H00_17080; ribonucleoside-diphosphate reductase beta chain: H6H00_12030, H6H00_18455.
Step 2: dADP <=> dATP. ATP + dADP <=> ADP + dATP (R01137, EC 2.7.4.6). Catalysed by nucleoside-diphosphate kinase: ndk (H6H00_15725).
Step 3: New starting compound: GDP => dGDP. dGDP + Thioredoxin disulfide + H2O <=> GDP + Thioredoxin (R02019, EC 1.17.4.1). Catalysed by ribonucleoside-diphosphate reductase alpha chain: H6H00_17080; ribonucleoside-diphosphate reductase beta chain: H6H00_12030, H6H00_18455.
Step 4: dGDP <=> dGTP. ATP + dGDP <=> ADP + dGTP (R01857, EC 2.7.4.6). Catalysed by nucleoside-diphosphate kinase: ndk.
Step 5: New starting compound: CDP => dCDP. dCDP + Thioredoxin disulfide + H2O <=> Thioredoxin + CDP (R02024, EC 1.17.4.1). Catalysed by ribonucleoside-diphosphate reductase alpha chain: H6H00_17080; ribonucleoside-diphosphate reductase beta chain: H6H00_12030, H6H00_18455.
Step 6: dCDP <=> dCTP. ATP + dCDP <=> ADP + dCTP (R02326, EC 2.7.4.6). Catalysed by nucleoside-diphosphate kinase: ndk.
Step 7: New starting compound: UDP <=> dUDP. dUDP + Thioredoxin disulfide + H2O <=> Thioredoxin + UDP (R02018, EC 1.17.4.1). Catalysed by ribonucleoside-diphosphate reductase alpha chain: H6H00_17080; ribonucleoside-diphosphate reductase beta chain: H6H00_12030, H6H00_18455.
Step 8: dUDP <=> dUTP. ATP + dUDP <=> ADP + dUTP (R02331, EC 2.7.4.6). Catalysed by nucleoside-diphosphate kinase: ndk.

Pyrimidine deoxyribonucleotide biosynthesis, UDP => dTTP (module M00938, complete in this genome):
Step 1: UDP <=> dUDP. Reaction R02018 (H6H00_17080, H6H00_12030, H6H00_18455), as in step 7 of module M00053.
Step 2: dUDP <=> dUTP. Reaction R02331 (ndk), as in step 8 of module M00053.
Step 3: dUTP => dUMP. dUTP + H2O <=> dUMP + Diphosphate (R02100, EC 3.6.1.23). Catalysed by dUTP diphosphatase: dut (H6H00_21310).
Step 4: dUMP => dTMP. 5,10-Methylenetetrahydrofolate + dUMP + NADPH + H+ <=> Tetrahydrofolate + dTMP + NADP+ (R06613, EC 2.1.1.148). Catalysed by thymidylate synthase (FAD): H6H00_16675.
Step 5: dTMP => dTDP. ATP + dTMP <=> ADP + dTDP (R02094, EC 2.7.4.9). Catalysed by dTMP kinase: H6H00_09080, H6H00_13350.
Step 6: dTDP <=> dTTP. ATP + dTDP <=> ADP + dTTP (R02093, EC 2.7.4.6). Catalysed by nucleoside-diphosphate kinase: ndk.

Guanine ribonucleotide biosynthesis, IMP => GDP,GTP (module M00050, complete in this genome):
Step 1: IMP => Xanthosine 5'-phosphate. IMP + NAD+ + H2O <=> Xanthosine 5'-phosphate + NADH + H+ (R01130, EC 1.1.1.205). Catalysed by IMP dehydrogenase: guaB (H6H00_12520), H6H00_12525.
Step 2: Xanthosine 5'-phosphate => GMP. ATP + Xanthosine 5'-phosphate + Ammonia <=> AMP + Diphosphate + GMP (R01230, EC 6.3.5.2). Catalysed by GMP synthase (glutamine-hydrolysing): guaA (H6H00_12545). Alternatively: ATP + Xanthosine 5'-phosphate + L-Glutamine + H2O <=> AMP + Diphosphate + GMP + L-Glutamate (R01231, EC 6.3.5.2). Catalysed by GMP synthase (glutamine-hydrolysing): guaA.
Step 3: GMP <=> GDP. ATP + GMP <=> ADP + GDP (R00332, EC 2.7.4.8). Catalysed by guanylate kinase: gmk (H6H00_22695).
Step 4: GDP <=> GTP. ATP + GDP <=> ADP + GTP (R00330, EC 2.7.4.6). Catalysed by nucleoside-diphosphate kinase: ndk.

Pyrimidine ribonucleotide biosynthesis, UMP => UDP/UTP,CDP/CTP (module M00052, complete in this genome):
Step 1: UMP <=> UDP. ATP + UMP <=> ADP + UDP (R00158, EC 2.7.4.22). Catalysed by uridylate kinase: H6H00_31055.
Step 2: UDP <=> UTP. ATP + UDP <=> ADP + UTP (R00156, EC 2.7.4.6). Catalysed by nucleoside-diphosphate kinase: ndk.
Step 3: UTP => CTP. ATP + UTP + Ammonia <=> ADP + Orthophosphate + CTP (R00571, EC 6.3.4.2). Catalysed by CTP synthase: H6H00_25425. Alternatively: ATP + UTP + L-Glutamine + H2O <=> ADP + Orthophosphate + CTP + L-Glutamate (R00573, EC 6.3.4.2). Catalysed by CTP synthase: H6H00_25425.
Step 4: CTP <=> CDP. ATP + CDP <=> ADP + CTP (R00570, EC 2.7.4.6). Catalysed by nucleoside-diphosphate kinase: ndk.

Adenine ribonucleotide biosynthesis, IMP => ADP,ATP (module M00049, complete in this genome):
Step 1: IMP => N6-(1,2-Dicarboxyethyl)-AMP. GTP + IMP + L-Aspartate <=> GDP + Orthophosphate + N6-(1,2-Dicarboxyethyl)-AMP (R01135, EC 6.3.4.4). Catalysed by adenylosuccinate synthase: H6H00_09180.
Step 2: N6-(1,2-Dicarboxyethyl)-AMP => AMP. N6-(1,2-Dicarboxyethyl)-AMP <=> Fumarate + AMP (R01083, EC 4.3.2.2). Catalysed by adenylosuccinate lyase: H6H00_06195.
Step 3: AMP <=> ADP. ATP + AMP <=> 2 ADP (R00127, EC 2.7.4.3). Catalysed by adenylate kinase: H6H00_12255.
Step 4: ADP <=> ATP. ATP + NDP <=> ADP + Nucleoside triphosphate (R00331, EC 2.7.4.6). Catalysed by nucleoside-diphosphate kinase: ndk.

Adenine ribonucleotide degradation, AMP => Urate (module M00958, partly present):
Step 1: AMP => IMP. Reaction R00181. No gene is listed for this step.
Step 2: IMP => Inosine. IMP + H2O <=> Inosine + Orthophosphate (R01126, EC 3.1.3.5). Catalysed by 5'-nucleotidase: H6H00_02460; 5'/3'-nucleotidase: H6H00_08940.
Step 3: From the substrate of step 1: AMP => Adenosine. AMP + H2O <=> Adenosine + Orthophosphate (R00183, EC 3.1.3.5). Catalysed by 5'-nucleotidase: H6H00_02460; 5'/3'-nucleotidase: H6H00_08940.
Step 4: Adenosine => Inosine. Adenosine + H2O <=> Inosine + Ammonia (R01560, EC 3.5.4.4). Catalysed by adenosine deaminase: H6H00_12850; purine-nucleoside/S-methyl-5'-thioadenosine phosphorylase / adenosine deaminase: pgeF (H6H00_27445).
Step 5: Inosine <=> Hypoxanthine. Inosine + Orthophosphate <=> Hypoxanthine + alpha-D-Ribose 1-phosphate (R01863, EC 2.4.2.1). Catalysed by purine-nucleoside phosphorylase: H6H00_12920; purine-nucleoside/S-methyl-5'-thioadenosine phosphorylase / adenosine deaminase: pgeF.
Step 6: Hypoxanthine => Xanthine. Reaction R01768 or R01769. No gene is listed for this step.
Step 7: Xanthine => Urate. Reaction R02103 or R02107. No gene is listed for this step.

Guanine ribonucleotide degradation, GMP => Urate (module M00959, partly present):
Step 1: GMP => Guanosine. GMP + H2O <=> Guanosine + Orthophosphate (R01227, EC 3.1.3.5). Catalysed by 5'-nucleotidase: H6H00_02460; 5'/3'-nucleotidase: H6H00_08940.
Step 2: Guanosine <=> Guanine. Guanosine + Orthophosphate <=> Guanine + alpha-D-Ribose 1-phosphate (R02147, EC 2.4.2.1). Catalysed by purine-nucleoside phosphorylase: H6H00_12920; purine-nucleoside/S-methyl-5'-thioadenosine phosphorylase / adenosine deaminase: pgeF.
Step 3: Guanine => Xanthine. Reaction R01676. No gene is listed for this step.
Step 4: Xanthine => Urate. Reaction R02103 or R02107. No gene is listed for this step.

Further reactions:
  Adenine <=> AMP. AMP + Diphosphate <=> Adenine + 5-Phospho-alpha-D-ribose 1-diphosphate (R00190, EC 2.4.2.7). Catalysed by adenine phosphoribosyltransferase: H6H00_22415.
  Hypoxanthine => IMP. IMP + Diphosphate <=> Hypoxanthine + 5-Phospho-alpha-D-ribose 1-diphosphate (R01132, EC 2.4.2.8). Catalysed by hypoxanthine phosphoribosyltransferase: hpt (H6H00_08865).
  GMP => IMP. IMP + Ammonia + NADP+ <=> GMP + NADPH + H+ (R01134, EC 1.7.1.7). Catalysed by GMP reductase: H6H00_03955.
  dGTP => Deoxyguanosine. dGTP + H2O <=> Deoxyguanosine + Triphosphate (R01856, EC 3.1.5.1). Catalysed by dGTPase: H6H00_16400, dgt (H6H00_23130).
  dGMP => Deoxyguanosine. dGMP + H2O <=> Deoxyguanosine + Orthophosphate (R01968, EC 3.1.3.5). Catalysed by 5'-nucleotidase: H6H00_02460; 5'/3'-nucleotidase: H6H00_08940.
  Deoxyguanosine <=> Guanine. Deoxyguanosine + Orthophosphate <=> Guanine + 2-Deoxy-D-ribose 1-phosphate (R01969, EC 2.4.2.1). Catalysed by purine-nucleoside phosphorylase: H6H00_12920.
  Guanine => GMP. GMP + Diphosphate <=> Guanine + 5-Phospho-alpha-D-ribose 1-diphosphate (R01229, EC 2.4.2.8). Catalysed by hypoxanthine phosphoribosyltransferase: hpt.
  dGMP <=> dGDP. ATP + dGMP <=> ADP + dGDP (R02090, EC 2.7.4.8). Catalysed by guanylate kinase: gmk.
  Cytosine => Uracil. Cytosine + H2O <=> Uracil + Ammonia (R00974, EC 3.5.4.1). Catalysed by cytosine/creatinine deaminase: H6H00_12345.
  Uracil => UMP. UMP + Diphosphate <=> Uracil + 5-Phospho-alpha-D-ribose 1-diphosphate (R00966, EC 2.4.2.9). Catalysed by uracil phosphoribosyltransferase: upp (H6H00_12895); pyrimidine operon attenuation protein / uracil phosphoribosyltransferase: pyrR (H6H00_22655).
  UMP => Uridine. UMP + H2O <=> Uridine + Orthophosphate (R00963, EC 3.1.3.5). Catalysed by 5'-nucleotidase: H6H00_02460; 5'/3'-nucleotidase: H6H00_08940.
  CMP => Cytidine. CMP + H2O <=> Cytidine + Orthophosphate (R00511, EC 3.1.3.5). Catalysed by 5'-nucleotidase: H6H00_02460; 5'/3'-nucleotidase: H6H00_08940.
  CMP <=> CDP. ATP + CMP <=> ADP + CDP (R00512, EC 2.7.4.25). Catalysed by CMP/dCMP kinase: H6H00_25355.
  Cytidine => Uridine. Cytidine + H2O <=> Uridine + Ammonia (R01878, EC 3.5.4.5). Catalysed by cytidine deaminase: H6H00_12835.
  dUMP => dUDP. ATP + dUMP <=> ADP + dUDP (R02098, EC 2.7.4.9). Catalysed by dTMP kinase: H6H00_09080, H6H00_13350.
  dUMP => Deoxyuridine. dUMP + H2O <=> Deoxyuridine + Orthophosphate (R02102, EC 3.1.3.5). Catalysed by 5'-nucleotidase: H6H00_02460; 5'/3'-nucleotidase: H6H00_08940.
  Deoxyuridine => dUMP. ATP + Deoxyuridine <=> ADP + dUMP (R02099, EC 2.7.1.21). Catalysed by thymidine kinase: H6H00_06980.
  dCMP => Deoxycytidine. dCMP + H2O <=> Deoxycytidine + Orthophosphate (R01664, EC 3.1.3.5). Catalysed by 5'-nucleotidase: H6H00_02460; 5'/3'-nucleotidase: H6H00_08940.
  dCMP <=> dCDP. ATP + dCMP <=> ADP + dCDP (R01665, EC 2.7.4.25). Catalysed by CMP/dCMP kinase: H6H00_25355.
  Deoxycytidine => Deoxyuridine. Deoxycytidine + H2O <=> Deoxyuridine + Ammonia (R02485, EC 3.5.4.5). Catalysed by cytidine deaminase: H6H00_12835.
  dCTP => dUTP. dCTP + H2O <=> dUTP + Ammonia (R02325, EC 3.5.4.13). Catalysed by dCTP deaminase: H6H00_09470.
  dTMP => Thymidine. dTMP + H2O <=> Thymidine + Orthophosphate (R01569, EC 3.1.3.5). Catalysed by 5'-nucleotidase: H6H00_02460; 5'/3'-nucleotidase: H6H00_08940.
  Thymidine => dTMP. ATP + Thymidine <=> ADP + dTMP (R01567, EC 2.7.1.21). Catalysed by thymidine kinase: H6H00_06980.
  Thymidine <=> Thymine. Thymidine + Orthophosphate <=> Thymine + 2-Deoxy-D-ribose 1-phosphate (R01570, EC 2.4.2.4). Catalysed by thymidine phosphorylase: H6H00_12840.
  dTTP => dTMP. dTTP + H2O <=> dTMP + Diphosphate (R11323, EC 3.6.1.-). Catalysed by nucleoside triphosphate pyrophosphatase: maf (H6H00_13030).
  Adenosine <=> AMP. ATP + Adenosine <=> ADP + AMP (R00185, EC 2.7.1.20). Catalysed by adenosine kinase: H6H00_17710.
  Adenosine <=> Adenine. Adenosine + Orthophosphate <=> Adenine + alpha-D-Ribose 1-phosphate (R01561, EC 2.4.2.1). Catalysed by purine-nucleoside phosphorylase: H6H00_12920; purine-nucleoside/S-methyl-5'-thioadenosine phosphorylase / adenosine deaminase: pgeF.
  Xanthine => Xanthosine 5'-phosphate. Xanthosine 5'-phosphate + Diphosphate <=> Xanthine + 5-Phospho-alpha-D-ribose 1-diphosphate (R02142, EC 2.4.2.8). Catalysed by hypoxanthine phosphoribosyltransferase: hpt.
  Xanthosine 5'-phosphate => Xanthosine. Xanthosine 5'-phosphate + H2O <=> Xanthosine + Orthophosphate (R02719, EC 3.1.3.5). Catalysed by 5'-nucleotidase: H6H00_02460; 5'/3'-nucleotidase: H6H00_08940.
  Xanthosine <=> Xanthine. Xanthosine + Orthophosphate <=> Xanthine + alpha-D-Ribose 1-phosphate (R02297, EC 2.4.2.1). Catalysed by purine-nucleoside phosphorylase: H6H00_12920.
  UTP => UMP. UTP + H2O <=> UMP + Diphosphate (R00662, EC 3.6.1.-). Catalysed by nucleoside triphosphate pyrophosphatase: maf.
  CTP => CMP. CTP + H2O <=> CMP + Diphosphate (R00515, EC 3.6.1.-). Catalysed by nucleoside triphosphate pyrophosphatase: maf.
  XTP => Xanthosine 5'-phosphate. XTP + H2O <=> Xanthosine 5'-phosphate + Diphosphate (R02720, EC 3.6.1.66). Catalysed by XTP/dITP diphosphohydrolase: rdgB (H6H00_02380).
  dIDP <=> dITP. ATP + dIDP <=> ADP + dITP (R03530, EC 2.7.4.6). Catalysed by nucleoside-diphosphate kinase: ndk.
  dITP => 2'-Deoxyinosine 5'-phosphate. dITP + H2O <=> 2'-Deoxyinosine 5'-phosphate + Diphosphate (R03531, EC 3.6.1.66). Catalysed by XTP/dITP diphosphohydrolase: rdgB.
  2'-Deoxyinosine 5'-phosphate => Deoxyinosine. 2'-Deoxyinosine 5'-phosphate + H2O <=> Deoxyinosine + Orthophosphate (R12958, EC 3.1.3.5). Catalysed by 5'-nucleotidase: H6H00_02460; 5'/3'-nucleotidase: H6H00_08940.
  Deoxyinosine <=> Hypoxanthine. Deoxyinosine + Orthophosphate <=> Hypoxanthine + 2-Deoxy-D-ribose 1-phosphate (R02748, EC 2.4.2.1). Catalysed by purine-nucleoside phosphorylase: H6H00_12920.
  IDP <=> ITP. ATP + IDP <=> ADP + ITP (R00722, EC 2.7.4.6). Catalysed by nucleoside-diphosphate kinase: ndk.
  dAMP <=> dADP. ATP + dAMP <=> ADP + dADP (R01547, EC 2.7.4.3). Catalysed by adenylate kinase: H6H00_12255.
  dAMP => Deoxyadenosine. dAMP + H2O <=> Deoxyadenosine + Orthophosphate (R02088, EC 3.1.3.5). Catalysed by 5'-nucleotidase: H6H00_02460; 5'/3'-nucleotidase: H6H00_08940.
  Deoxyadenosine => Deoxyinosine. Deoxyadenosine + H2O <=> Deoxyinosine + Ammonia (R02556, EC 3.5.4.4). Catalysed by adenosine deaminase: H6H00_12850.
  Deoxyadenosine <=> Adenine. Deoxyadenosine + Orthophosphate <=> Adenine + 2-Deoxy-D-ribose 1-phosphate (R02557, EC 2.4.2.1). Catalysed by purine-nucleoside phosphorylase: H6H00_12920.

Modules complete in this genome:
  Adenine ribonucleotide biosynthesis, IMP => ADP,ATP (M00049)
  Guanine ribonucleotide biosynthesis, IMP => GDP,GTP (M00050)
  Pyrimidine ribonucleotide biosynthesis, UMP => UDP/UTP,CDP/CTP (M00052)
  Deoxyribonucleotide biosynthesis, ADP/GDP/CDP/UDP => dATP/dGTP/dCTP/dUTP (M00053)
  Pyrimidine deoxyribonucleotide biosynthesis, UDP => dTTP (M00938)
